One subsystem of 712531.0 (lanl/friendlyNets), a genome-scale metabolic model of Selenomonas sp. oral taxon 137: 5 reactions and 11 genes.
The model file names no subsystems; reactions are grouped by the subsystem or pathway that their identifiers have in BiGG, VMH, KEGG or MetaCyc, so a group may be only a fragment of its pathway.

1. Pyruvate:carbon-dioxide ligase (ADP-forming), EC 6.4.1.1
   ATP + Pyruvate + H2CO3 => ADP + Phosphate + Oxaloacetate + H+  (cytosol)
   Genes: EFR41209.1

2. (S)-malate:NAD+ oxidoreductase, EC 1.1.1.299, 1.1.1.37
   L-Malate + NAD <=> NADH + Oxaloacetate + H+  (cytosol)
   Genes: EFR40188.1

3. Succinate:CoA ligase (ADP-forming), EC 6.2.1.5
   ATP + CoA + Succinate => Succinyl-CoA + ADP + Phosphate  (cytosol)
   Genes: EFR41427.1 and EFR41641.1

4. (S)-malate hydro-lyase (fumarate-forming), EC 4.2.1.2
   L-Malate <=> H2O + Fumarate  (cytosol)
   Genes: EFR40424.1 or EFR40177.1 or EFR40518.1

5. 2-oxoglutarate:ferredoxin oxidoreductase (decarboxylating), EC 1.2.7.3
   CoA + 2-Oxoglutarate + 2 Oxidizedferredoxin => CO2 + H+ + Succinyl-CoA + 2 Reducedferredoxin  (cytosol)
   Genes: EFR41803.1 or EFR41538.1 or EFR41413.1 or EFR41649.1

Subsystem: Citrate cycle (TCA cycle)